AGORA2 Escherichia coli DEC14A: Reactions with no subsystem
Organism: Escherichia coli DEC14A
38 reactions and 17 genes.

- ADP [cytosol] + 4 H+ [periplasm] + phosphate [cytosol] → ATP [cytosol] + H2O [cytosol] + 3 H+ [cytosol]. ATP synthase (four protons for one ATP), periplasmatic, no gene assigned.
- 2 H+ [cytosol] + 0.5 O2 [cytosol] + Ubiquinol-8 [cytosol] → H2O [cytosol] + 2 H+ [periplasm] + Ubiquinone-8 [cytosol]. cytochrome oxidase bd (ubiquinol-8: 2 protons), periplasmatic, no gene assigned.
- Formate [cytosol] + 3 H+ [cytosol] + Ubiquinone-8 [cytosol] → CO2 [cytosol] + 2 H+ [periplasm] + Ubiquinol-8 [cytosol]. formate dehydrogenase (quinone-8: 2 protons), periplasmatic, no gene assigned.
- Reduced FMN + Isethionic acid + O2 → FMN + glycolaldehyde + H2O + H+ + Sulfite in the cytosol. FMNH2-dependent monooxygenase (EC 1.14.14.5), encoded by BE34_RS17490 or WP_000055992.1.
- Reduced FMN + methanesulfonate + O2 → formaldehyde + FMN + H2O + H+ + Sulfite in the cytosol. FMNH2-dependent monooxygenase (methanesulfonate) (EC 1.14.14.34, 1.14.14.5, 1.14.14.), encoded by BE34_RS17490 or WP_000055992.1.
- ethanesulfonate + Reduced FMN + O2 → Acetaldehyde + FMN + H2O + H+ + Sulfite in the cytosol. FMNH2-dependent monooxygenase (ethanesulfonate), encoded by BE34_RS17490 or WP_000055992.1.
- butanesulfonate + Reduced FMN + O2 → Butanal + FMN + H2O + H+ + Sulfite in the cytosol. FMNH2-dependent monooxygenase (butanesulfonate) (EC 1.14.14.5), encoded by WP_000055992.1 or BE34_RS17490.
- Reduced FMN + hexanesulfonate + O2 → FMN + H2O + H+ + hexanal + Sulfite in the cytosol. FMN-dependent monooxygenase (hexanesulfonate), encoded by BE34_RS17490 or WP_000055992.1.
- Reduced FMN + O2 + sulfoacetate → FMN + glyoxylate + H2O + H+ + Sulfite in the cytosol. FMNH2-dependent monooxygenase (sulfoacetate), encoded by WP_000055992.1 or BE34_RS17490.
- 2 Fe2+ + H+ + NAD+ ⇌ 2 Fe3+ + NADH in the cytosol. Fe2 NAD oxidoreductase, encoded by BE34_RS18305.
- 0.0030965 10-Formyltetrahydrofolate + 0.0030965 2-Demethylmenaquinone 8 + 0.0030965 5-Methyltetrahydrofolate + 0.0030965 acyl carrier protein + 0.025011 Peptidoglycan polymer (n subunits) + 0.0030965 Adenosylcobalamin + 0.42793 L-alanine + 0.0030965 S-Adenosyl-L-methionine + 0.2467 L-arginine + 0.20083 L-asparagine + 0.20083 L-aspartate + 40.1102 ATP + 0.0030965 calcium(2+) + 0.0030965 Chloride + 0.010648 cardiolipin (tetraoctadecanoyl, n-C18:0) + 0.010648 cardiolipin (14-methyl-hexadecanoyl, anteiso-C17) + 0.010648 cardiolipin (15-methyl-hexadecanoyl, iso-C17) + 0.0030965 CoA + 0.0030965 Co2+ + 0.025011 core oligosaccharide lipid A + 0.084104 CTP + 0.0030965 Cu2+ + 0.076147 L-cysteine + 0.015828 dATP + 0.016213 dCTP + 0.016213 dGTP + DNA replication + 0.02504 dTDP-L-rhamnose + 0.015828 dTTP + 0.0030965 FAD + 0.0030965 Fe2+ + 0.0030965 Fe3+ + 0.21909 L-glutamine + 0.21909 L-glutamate + 0.50987 Glycine + 0.0030965 Reduced glutathione + 0.13541 GTP + 35.5403 H2O + 0.079264 L-histidine + 0.2418 L-isoleucine + 0.0030965 potassium + 0.02504 KDO(2)-lipid IV(A) with laurate + 0.37539 L-leucine + 0.28544 L-lysine + 0.1278 L-methionine + 0.0030965 magnesium + 0.0030965 Mn2+ + 0.0030965 Menaquinone 8 + 0.0030965 NAD+ + 0.0030965 NADP+ + 0.010648 phosphatidylethanolamine (dioctadecanoyl, n-C18:0) + 0.010648 Phosphatidylethanolamine (14-methyl-hexadecanoyl, anteiso-C17) + 0.010648 Phosphatidylethanolamine (15-methyl-hexadecanoyl, iso-C17) + 0.010648 Phosphatidylglycerol (dioctadecanoyl, n-C18:0) + 0.010648 Phosphatidylglycerol (14-methyl-hexadecanoyl, anteiso-C17) + 0.010648 Phosphatidylglycerol (15-methyl-hexadecanoyl, iso-C17) + 0.15452 L-phenylalanine + 0.0030965 Protoheme + 0.18435 L-proline + Protein biosynthesis + 0.0030965 Putrescine + 0.0030965 Pyridoxal 5-phosphate + 0.0030965 Ubiquinone-8 + 0.0030965 Riboflavin + RNA transcription + 0.17946 L-serine + 0.0030965 Siroheme + 0.0030965 sulfate + 0.0030965 Spermidine + 0.0030965 5,6,7,8-Tetrahydrofolate + 0.0030965 Thiamine diphosphate + 0.21107 L-threonine + 0.047202 L-tryptophan + 0.12068 L-tyrosine + 0.025011 Undecaprenyl diphosphate + 0.090832 UTP + 0.35223 L-valine + 0.0030965 Zinc → 0.025011 Peptidoglycan polymer (n-1 subunits) + 40 ADP + 0.0030965 apoprotein + Produced biomass + 0.0030965 Cobinamide + 0.0030965 5,6-Dimethylbenzimidazole + 40 H+ + 39.9969 phosphate + 0.4846 Diphosphate in the cytosol. bio1, no gene assigned.
- H+ + NADH + Riboflavin → NAD+ + Reduced riboflavin in the cytosol. flavin reductase (NAD) (EC 1.5.1.36, 1.5.1.41), encoded by BE34_RS19550.
- Reduced ferredoxin + NADP+ → Oxidized ferredoxin + H+ + NADPH in the cytosol. frdo (EC 1.18.1.2), encoded by WP_001287036.1 or BE34_RS03875 or WP_000796320.1.
- Reduced ferredoxin → Oxidized ferredoxin + Hydrogen in the cytosol. hydrogen:ferredoxin oxidoreductase (EC 1.12.7.2), no gene assigned.
- Hydrogen [cytosol] + 2 H+ [cytosol] + Ubiquinone-8 [cytosol] → 2 H+ [periplasm] + Ubiquinol-8 [cytosol]. hydrogenase (ubiquinone-8: 2 protons), periplasmatic, no gene assigned.
- Hydrogen [cytosol] + 2 H+ [cytosol] + Menaquinone 8 [cytosol] → 2 H+ [periplasm] + Menaquinol 8 [cytosol]. Hydrogenase (menaquinone8: 2 protons), periplasmatic, no gene assigned.
- 4 H+ [cytosol] + Menaquinol 8 [cytosol] + 0.5 O2 [cytosol] → H2O [cytosol] + 4 H+ [periplasm] + Menaquinone 8 [cytosol]. Cytochrome oxidase, proton pump (Menaquinol), periplasmatic, no gene assigned.
- H+ + Menaquinone 8 + NADH → Menaquinol 8 + NAD+ in the cytosol. NADH dehydrogenase (menaquinone-8 & 0 protons) (EC 1.6.5.3), encoded by BE34_RS16680 or WP_000211045.1.
- 2 H+ [cytosol] + Menaquinol 8 [cytosol] + 0.5 O2 [cytosol] → H2O [cytosol] + 2 H+ [periplasm] + Menaquinone 8 [cytosol]. cytochrome oxidase bd (menaquinol-8: 2 protons), periplasmatic, no gene assigned.
- Dimethyl sulfoxide + Menaquinol 8 → Dimethyl sulfide + H2O + Menaquinone 8 in the cytosol. Dimethyl sulfoxide reductase (Menaquinol 8) (EC 1.8.5.3), encoded by BE34_RS17900 and BE34_RS17895 and BE34_RS17890.
- Dimethyl sulfoxide [periplasm] + Menaquinol 8 [cytosol] → Dimethyl sulfide [periplasm] + H2O [periplasm] + Menaquinone 8 [cytosol]. Dimethyl sulfoxide reductase (Menaquinol), periplasmatic, no gene assigned.
- 2 H+ [periplasm] + 3 Menaquinol 8 [cytosol] + Nitrite [periplasm] → 2 H2O [periplasm] + 3 Menaquinone 8 [cytosol] + Ammonium [periplasm]. Ammonia-forming cytochrome c nitrite reductase, periplasmic (Menaquinol), periplasmatic, no gene assigned.
- 2 H+ [cytosol] + Menaquinol 8 [cytosol] + Nitrate [cytosol] → H2O [cytosol] + 2 H+ [periplasm] + Menaquinone 8 [cytosol] + Nitrite [cytosol]. Nitrate reductase (Menaquinol-8), periplasmatic, no gene assigned.
- Menaquinol 8 [cytosol] + Nitrate [periplasm] → H2O [periplasm] + Menaquinone 8 [cytosol] + Nitrite [periplasm]. Respiratory nitrate reductase, periplasmic (Menaquinol), periplasmatic, no gene assigned.
- 2 H+ [periplasm] + Nitrite [periplasm] + 3 Ubiquinol-8 [cytosol] → 2 H2O [periplasm] + Ammonium [periplasm] + 3 Ubiquinone-8 [cytosol]. Ammonia-forming cytochrome c nitrite reductase, periplasmic (Ubiquinol), periplasmatic, no gene assigned.
- H+ + Menaquinol 8 + Trimethylamine N-oxide → H2O + Menaquinone 8 + trimethylamine in the cytosol. Trimethylamine N-oxide reductase (menaquinol 8) (EC 1.6.6.9), encoded by BE34_RS17895 and BE34_RS17900 and BE34_RS17890.
- H+ [periplasm] + Menaquinol 8 [cytosol] + Trimethylamine N-oxide [periplasm] → H2O [periplasm] + Menaquinone 8 [cytosol] + trimethylamine [periplasm]. Trimethylamine N-oxide reductase menaquinol 8 (extracellular) irreversible, periplasmatic, no gene assigned.
- 2-Demethylmenaquinol 8 [cytosol] + H+ [periplasm] + Trimethylamine N-oxide [periplasm] ⇌ 2-Demethylmenaquinone 8 [cytosol] + H2O [periplasm] + trimethylamine [periplasm]. Trimethylamine N-oxide reductase demethylmenaquinol 8 (extracellular), periplasmatic, no gene assigned.
- 2-Demethylmenaquinone 8 + Hydrogen → 2-Demethylmenaquinol 8 in the cytosol. Hydrogenase (Demethylmenaquinone-8: 2 protons) (EC 1.12.99.6), encoded by (BE34_RS17305 or BE34_RS07415) and (BE34_RS17300 or BE34_RS07430).
- 2-Demethylmenaquinol 8 + Dimethyl sulfoxide → 2-Demethylmenaquinone 8 + Dimethyl sulfide + H2O in the cytosol. Dimethyl sulfoxide reductase (Demethylmenaquinol 8) (EC 1.8.5.3), encoded by BE34_RS17895 and BE34_RS17900 and BE34_RS17890.
- 2-Demethylmenaquinone 8 + H+ + NADH → 2-Demethylmenaquinol 8 + NAD+ in the cytosol. NADH dehydrogenase (demethylmenaquinone-8 & 0 protons) (EC 1.6.5.3), encoded by BE34_RS16680 or WP_000211045.1.
- 2-Demethylmenaquinol 8 [cytosol] + Dimethyl sulfoxide [periplasm] → 2-Demethylmenaquinone 8 [cytosol] + Dimethyl sulfide [periplasm] + H2O [periplasm]. Dimethyl sulfoxide reductase (2-demethylmenaquinone), periplasmatic, no gene assigned.
- 2-Demethylmenaquinol 8 + H+ + Trimethylamine N-oxide → 2-Demethylmenaquinone 8 + H2O + trimethylamine in the cytosol. Trimethylamine N-oxide reductase (demethylmenaquinol 8) (EC 1.6.6.9), encoded by BE34_RS17890 and BE34_RS17900 and BE34_RS17895.
- H+ + NADH + Ubiquinone-8 → NAD+ + Ubiquinol-8 in the cytosol. NADH dehydrogenase (ubiquinone-8 ) (EC 1.6.5.3), encoded by WP_000211045.1 or BE34_RS16680.
- 4.5 H+ [cytosol] + NADH [cytosol] + Ubiquinone-8 [cytosol] → 3.5 H+ [periplasm] + NAD+ [cytosol] + Ubiquinol-8 [cytosol]. NADH dehydrogenase (ubiquinone-8 & 3.5 protons), periplasmatic, no gene assigned.
- 2 H+ [cytosol] + Nitrate [cytosol] + Ubiquinol-8 [cytosol] → H2O [cytosol] + 2 H+ [periplasm] + Nitrite [cytosol] + Ubiquinone-8 [cytosol]. Nitrate reductase (Ubiquinol-8), periplasmatic, no gene assigned.
- Nitrate [periplasm] + Ubiquinol-8 [cytosol] → H2O [periplasm] + Nitrite [periplasm] + Ubiquinone-8 [cytosol]. Respiratory nitrate reductase, periplasmic (Ubiquinol), periplasmatic, no gene assigned.
- Glycerol 3-phosphate + Chinone ⇌ Dihydroxyacetone phosphate + Hydroquinone in the cytosol. sn-glycerol 3-phosphate:quinone oxidoreductase, encoded by WP_000448140.1.